Pathway: Metabolic pathways - Corynebacterium singulare (part 3 of 6)
KEGG pathway csx01100
Organism: Corynebacterium singulare (Prokaryotes > Bacteria > Actinomycetota > Corynebacterium)
Projected from a reference pathway through KEGG orthologs, so not all of it need apply to this organism.

## Adenine ribonucleotide biosynthesis, IMP => ADP,ATP (module M00049, complete in this genome)
Step 3: AMP <=> ADP. ATP + AMP <=> 2 ADP (R00127, EC 2.7.4.3). Catalysed by adenylate kinase: adk (CSING_02430).
Step 4: ADP <=> ATP. ATP + NDP <=> ADP + Nucleoside triphosphate (R00331, EC 2.7.4.6). Catalysed by nucleoside-diphosphate kinase: ndk.

## C1-unit interconversion, prokaryotes (module M00140, complete in this genome)
Step 1: Tetrahydrofolate <=> 5,10-Methylenetetrahydrofolate. 5,10-Methylenetetrahydrofolate + Glycine + H2O <=> Tetrahydrofolate + L-Serine (R00945, EC 2.1.2.1). Catalysed by glycine hydroxymethyltransferase: glyA (CSING_05110).
Step 2: 5,10-Methylenetetrahydrofolate <=> 5,10-Methenyltetrahydrofolate. 5,10-Methylenetetrahydrofolate + NADP+ <=> 5,10-Methenyltetrahydrofolate + NADPH (R01220, EC 1.5.1.5). Catalysed by methylenetetrahydrofolate dehydrogenase (NADP+) / methenyltetrahydrofolate cyclohydrolase: folD (CSING_02845).
Step 3: 5,10-Methenyltetrahydrofolate <=> 10-Formyltetrahydrofolate. 5,10-Methenyltetrahydrofolate + H2O <=> 10-Formyltetrahydrofolate + H+ (R01655, EC 3.5.4.9). Catalysed by methylenetetrahydrofolate dehydrogenase (NADP+) / methenyltetrahydrofolate cyclohydrolase: folD.
Step 4: 10-Formyltetrahydrofolate <=> Tetrahydrofolate. Tetrahydrofolate + Formate + ATP <=> ADP + Orthophosphate + 10-Formyltetrahydrofolate (R00943, EC 6.3.4.3). Catalysed by formate--tetrahydrofolate ligase: fhs (CSING_06925).

## Histidine degradation, histidine => N-formiminoglutamate => glutamate (module M00045, complete in this genome)
Step 1: L-Histidine <=> Urocanate. L-Histidine <=> Urocanate + Ammonia (R01168, EC 4.3.1.3). Catalysed by histidine ammonia-lyase: hutH (CSING_05620).
Step 2: Urocanate <=> 4-Imidazolone-5-propanoate. 4-Imidazolone-5-propanoate <=> Urocanate + H2O (R02914, EC 4.2.1.49). Catalysed by urocanate hydratase: hutU (CSING_05625).
Step 3: 4-Imidazolone-5-propanoate <=> N-Formimino-L-glutamate. 4-Imidazolone-5-propanoate + H2O <=> N-Formimino-L-glutamate (R02288, EC 3.5.2.7). Catalysed by imidazolonepropionase: hutI (CSING_05630).
Step 4: N-Formimino-L-glutamate <=> N-Formyl-L-glutamate. Reaction R02286. No gene is listed for this step.
Step 5: N-Formyl-L-glutamate <=> L-Glutamate. Reaction R00525. No gene is listed for this step.
  Alternative to steps 4-5: N-Formimino-L-glutamate <=> L-Glutamate. N-Formimino-L-glutamate + H2O <=> L-Glutamate + Formamide (R02285, EC 3.5.3.8). Catalysed by formiminoglutamase: hutG (CSING_05600).

## UDP-Glc biosynthesis, Glc => UDP-Glc (module M00549, complete in this genome)
Step 1: alpha-D-Glucose <=> alpha-D-Glucose 6-phosphate. Reaction R01786 (glk), as in step 1 of module M00001. Alternatively: Reaction R02189 (ppgK), as in step 1 of module M00001.
Step 2: alpha-D-Glucose 6-phosphate <=> D-Glucose 1-phosphate. D-Glucose 1-phosphate <=> alpha-D-Glucose 6-phosphate (R00959, EC 5.4.2.2). Catalysed by phosphoglucomutase: pgm (CSING_10975).
Step 3: D-Glucose 1-phosphate <=> UDP-glucose. UTP + D-Glucose 1-phosphate <=> Diphosphate + UDP-glucose (R00289, EC 2.7.7.9). Catalysed by UTP--glucose-1-phosphate uridylyltransferase: galU (CSING_04665), galU2 (CSING_09805).

## Glycine cleavage system (module M00621, complete in this genome)
Step 1: Glycine + Lipoylprotein <=> [Protein]-S8-aminomethyldihydrolipoyllysine + CO2 (R03425, EC 1.4.4.2). Catalysed by glycine cleavage system P protein (glycine dehydrogenase): gcvP (CSING_09290).
Step 2: [Protein]-S8-aminomethyldihydrolipoyllysine + Tetrahydrofolate <=> Dihydrolipoylprotein + 5,10-Methylenetetrahydrofolate + Ammonia (R04125, EC 2.1.2.10). Catalysed by glycine cleavage system T protein (aminomethyltransferase): gcvT (CSING_09295).
Step 3: Dihydrolipoylprotein <=> Lipoylprotein. Dihydrolipoylprotein + NAD+ <=> Lipoylprotein + NADH + H+ (R03815, EC 1.8.1.4). Catalysed by dihydrolipoyl dehydrogenase: lpd.
Step 4: From the substrate of step 2: Glycine + Tetrahydrofolate <=> Ammonia + 5,10-Methylenetetrahydrofolate. Glycine + Tetrahydrofolate + NAD+ <=> 5,10-Methylenetetrahydrofolate + Ammonia + CO2 + NADH + H+ (R01221, EC 1.4.1.27). Catalysed by glycine cleavage system P protein (glycine dehydrogenase): gcvP; dihydrolipoyl dehydrogenase: lpd; glycine cleavage system T protein (aminomethyltransferase): gcvT; glycine cleavage system H protein: gcvH (CSING_09300).

## Leucine biosynthesis, 2-oxoisovalerate => 2-oxoisocaproate (module M00432, complete in this genome)
Step 1: 3-Methyl-2-oxobutanoic acid + Acetyl-CoA <=> alpha-Isopropylmalate. alpha-Isopropylmalate + CoA <=> Acetyl-CoA + 3-Methyl-2-oxobutanoic acid + H2O (R01213, EC 2.3.3.13). Catalysed by 2-isopropylmalate synthase: leuA (CSING_00990).
Step 2: alpha-Isopropylmalate => (2R,3S)-3-Isopropylmalate. alpha-Isopropylmalate <=> 2-Isopropylmaleate + H2O (R03968, EC 4.2.1.33). Catalysed by 3-isopropylmalate/(R)-2-methylmalate dehydratase large subunit: leuC (CSING_06415); 3-isopropylmalate/(R)-2-methylmalate dehydratase small subunit: leuD (CSING_06420). Then: (2R,3S)-3-Isopropylmalate <=> 2-Isopropylmaleate + H2O (R04001, EC 4.2.1.33). Catalysed by 3-isopropylmalate/(R)-2-methylmalate dehydratase large subunit: leuC; 3-isopropylmalate/(R)-2-methylmalate dehydratase small subunit: leuD.
Step 3: (2R,3S)-3-Isopropylmalate <=> 4-Methyl-2-oxopentanoate. (2R,3S)-3-Isopropylmalate + NAD+ <=> (2S)-2-Isopropyl-3-oxosuccinate + NADH + H+ (R04426, EC 1.1.1.85). Catalysed by 3-isopropylmalate dehydrogenase: leuB (CSING_06205). Then: 4-Methyl-2-oxopentanoate + CO2 <=> (2S)-2-Isopropyl-3-oxosuccinate (R01652). Non-enzymatic.

## dTDP-L-Rha biosynthesis, Glc-1P => dTDP-L-Rha (module M00793, complete in this genome)
Step 1: D-Glucose 1-phosphate <=> dTDP-glucose. dTTP + D-Glucose 1-phosphate <=> Diphosphate + dTDP-glucose (R02328, EC 2.7.7.24). Catalysed by glucose-1-phosphate thymidylyltransferase: rmlA (CSING_01465).
Step 2: dTDP-glucose <=> dTDP-4-oxo-6-deoxy-D-glucose. dTDP-glucose <=> dTDP-4-oxo-6-deoxy-D-glucose + H2O (R06513, EC 4.2.1.46). Catalysed by dTDP-glucose 4,6-dehydratase: rmlB (CSING_01475).
Step 3: dTDP-4-oxo-6-deoxy-D-glucose <=> dTDP-4-dehydro-beta-L-rhamnose (R06514, EC 5.1.3.13). Catalysed by dTDP-4-dehydrorhamnose 3,5-epimerase/reductase: rmlD (CSING_01470).
Step 4: dTDP-4-dehydro-beta-L-rhamnose <=> dTDP-L-rhamnose. dTDP-L-rhamnose + NADP+ <=> dTDP-4-dehydro-beta-L-rhamnose + NADPH + H+ (R02777, EC 1.1.1.133). Catalysed by dTDP-4-dehydrorhamnose 3,5-epimerase/reductase: rmlD.

## Lipoic acid biosynthesis, plants and bacteria, octanoyl-ACP => dihydrolipoyl-E2/H (module M00881, complete in this genome)
Step 1: Octanoyl-[acp] <=> [Lipoyl-carrier protein E2]-N6-octanoyl-L-lysine. Octanoyl-[acp] + Lipoyl-carrier protein E2 <=> [Lipoyl-carrier protein E2]-N6-octanoyl-L-lysine + Acyl-carrier protein (R12427, EC 2.3.1.181). Catalysed by lipoyl(octanoyl) transferase: lipB (CSING_09305).
Step 2: [Lipoyl-carrier protein E2]-N6-octanoyl-L-lysine <=> Enzyme N6-(dihydrolipoyl)lysine. [Lipoyl-carrier protein E2]-N6-octanoyl-L-lysine + [Fe-S] cluster scaffold protein carrying a [4Fe-4S]2+ cluster + 2 S-Adenosyl-L-methionine + 2 Reduced [2Fe-2S] ferredoxin + 8 H+ <=> Enzyme N6-(dihydrolipoyl)lysine + [Fe-S] cluster scaffold protein + 2 Hydrogen sulfide + 4 Fe2+ + 2 L-Methionine + 2 5'-Deoxyadenosine + 2 Oxidized [2Fe-2S] ferredoxin (R12423, EC 2.8.1.8). Catalysed by lipoyl synthase: lipA (CSING_09310).
Step 3: From the substrate of step 1: Octanoyl-[acp] <=> [Glycine cleavage system H]-N6-octanoyl-L-lysine. Octanoyl-[acp] + Glycine cleavage system H <=> [Glycine cleavage system H]-N6-octanoyl-L-lysine + Acyl-carrier protein (R12428, EC 2.3.1.181). Catalysed by lipoyl(octanoyl) transferase: lipB.
Step 4: [Glycine cleavage system H]-N6-octanoyl-L-lysine <=> Dihydrolipoylprotein. [Glycine cleavage system H]-N6-octanoyl-L-lysine + [Fe-S] cluster scaffold protein carrying a [4Fe-4S]2+ cluster + 2 S-Adenosyl-L-methionine + 2 Reduced [2Fe-2S] ferredoxin + 8 H+ <=> Dihydrolipoylprotein + [Fe-S] cluster scaffold protein + 2 Hydrogen sulfide + 4 Fe2+ + 2 L-Methionine + 2 5'-Deoxyadenosine + 2 Oxidized [2Fe-2S] ferredoxin (R12424, EC 2.8.1.8). Catalysed by lipoyl synthase: lipA.

## Serine biosynthesis, glycerate-3P => serine (module M00020, complete in this genome)
Step 1: 3-Phospho-D-glycerate <=> 3-Phosphonooxypyruvate. 3-Phospho-D-glycerate + NAD+ <=> 3-Phosphonooxypyruvate + NADH + H+ (R01513, EC 1.1.1.95). Catalysed by D-3-phosphoglycerate dehydrogenase / 2-oxoglutarate reductase: serA (CSING_06200).
Step 2: 3-Phosphonooxypyruvate <=> O-Phospho-L-serine. O-Phospho-L-serine + 2-Oxoglutarate <=> 3-Phosphonooxypyruvate + L-Glutamate (R04173, EC 2.6.1.52). Catalysed by phosphoserine aminotransferase: serC (CSING_04315).
Step 3: O-Phospho-L-serine <=> L-Serine. O-Phospho-L-serine + H2O <=> L-Serine + Orthophosphate (R00582, EC 3.1.3.3). Catalysed by phosphoserine phosphatase: serB (CSING_10890).

## C10-C20 isoprenoid biosynthesis, bacteria (module M00364, complete in this genome)
Step 1: Dimethylallyl diphosphate + Isopentenyl diphosphate <=> Geranyl diphosphate. Dimethylallyl diphosphate + Isopentenyl diphosphate <=> Diphosphate + Geranyl diphosphate (R01658, EC 2.5.1.1). Catalysed by geranylgeranyl diphosphate synthase, type I: CSING_09145.
Step 2: Geranyl diphosphate + Isopentenyl diphosphate <=> trans,trans-Farnesyl diphosphate. Geranyl diphosphate + Isopentenyl diphosphate <=> Diphosphate + trans,trans-Farnesyl diphosphate (R02003, EC 2.5.1.10). Catalysed by geranylgeranyl diphosphate synthase, type I: CSING_09145.
Step 3: trans,trans-Farnesyl diphosphate + Isopentenyl diphosphate <=> Geranylgeranyl diphosphate. trans,trans-Farnesyl diphosphate + Isopentenyl diphosphate <=> Diphosphate + Geranylgeranyl diphosphate (R02061, EC 2.5.1.29). Catalysed by geranylgeranyl diphosphate synthase, type I: CSING_09145.

## Proline biosynthesis, glutamate => proline (module M00015, complete in this genome)
Step 1: L-Glutamate <=> L-Glutamyl 5-phosphate. ATP + L-Glutamate <=> ADP + L-Glutamyl 5-phosphate (R00239, EC 2.7.2.11). Catalysed by glutamate 5-kinase: proB (CSING_10350).
Step 2: L-Glutamyl 5-phosphate <=> L-Glutamate 5-semialdehyde. L-Glutamate 5-semialdehyde + Orthophosphate + NADP+ <=> L-Glutamyl 5-phosphate + NADPH + H+ (R03313, EC 1.2.1.41). Catalysed by glutamate-5-semialdehyde dehydrogenase: proA (CSING_10330).
Step 3: L-Glutamate 5-semialdehyde <=> (S)-1-Pyrroline-5-carboxylate. L-Glutamate 5-semialdehyde <=> (S)-1-Pyrroline-5-carboxylate + H2O (R03314). Non-enzymatic.
Step 4: (S)-1-Pyrroline-5-carboxylate <=> L-Proline. L-Proline + NADP+ <=> (S)-1-Pyrroline-5-carboxylate + NADPH + H+ (R01251, EC 1.5.1.2). Catalysed by pyrroline-5-carboxylate reductase: proC (CSING_01685).

## Arginine biosynthesis, ornithine => arginine (module M00844, complete in this genome)
Step 1: Carbamoyl phosphate + L-Ornithine <=> L-Citrulline. Carbamoyl phosphate + L-Ornithine <=> Orthophosphate + L-Citrulline (R01398, EC 2.1.3.3). Catalysed by ornithine carbamoyltransferase: argF (CSING_07395).
Step 2: L-Citrulline + L-Aspartate <=> N-(L-Arginino)succinate. ATP + L-Citrulline + L-Aspartate <=> AMP + Diphosphate + N-(L-Arginino)succinate (R01954, EC 6.3.4.5). Catalysed by argininosuccinate synthase: argG (CSING_07385).
Step 3: N-(L-Arginino)succinate <=> L-Arginine + Fumarate. N-(L-Arginino)succinate <=> Fumarate + L-Arginine (R01086, EC 4.3.2.1). Catalysed by argininosuccinate lyase: argH (CSING_07380).

## GDP-Man biosynthesis, Fru-6P => GDP-Man (module M01000, complete in this genome)
Step 1: D-Fructose 6-phosphate <=> D-Mannose 6-phosphate. D-Mannose 6-phosphate <=> D-Fructose 6-phosphate (R00772, EC 5.3.1.8). Catalysed by mannose-6-phosphate isomerase: manA (CSING_03735).
Step 2: D-Mannose 6-phosphate <=> D-Mannose 1-phosphate (R01818, EC 5.4.2.8). Catalysed by phosphomannomutase: manB (CSING_03695).
Step 3: D-Mannose 1-phosphate <=> GDP-mannose. GTP + D-Mannose 1-phosphate <=> Diphosphate + GDP-mannose (R00885, EC 2.7.7.13). Catalysed by mannose-1-phosphate guanylyltransferase: CSING_03670.

## Cysteine biosynthesis, serine => cysteine (module M00021, complete in this genome)
Step 1: L-Serine <=> O-Acetyl-L-serine. L-Serine + Acetyl-CoA <=> O-Acetyl-L-serine + CoA (R00586, EC 2.3.1.30). Catalysed by serine O-acetyltransferase: cysE (CSING_11065).
Step 2: O-Acetyl-L-serine + Hydrogen sulfide <=> L-Cysteine. O-Acetyl-L-serine + Hydrogen sulfide <=> L-Cysteine + Acetate (R00897, EC 2.5.1.47). Catalysed by cysteine synthase: cysK (CSING_11060).

## Phosphate acetyltransferase-acetate kinase pathway, acetyl-CoA => acetate (module M00579, complete in this genome)
Step 1: Acetyl-CoA <=> Acetyl phosphate. Acetyl-CoA + Orthophosphate <=> CoA + Acetyl phosphate (R00230, EC 2.3.1.8). Catalysed by phosphate acetyltransferase: pta (CSING_11870).
Step 2: Acetyl phosphate <=> Acetate. ATP + Acetate <=> ADP + Acetyl phosphate (R00315, EC 2.7.2.1). Catalysed by acetate kinase: ackA (CSING_11865).

## Proline degradation, proline => glutamate (module M00970, complete in this genome)
Step 1: L-Proline <=> (S)-1-Pyrroline-5-carboxylate. L-Proline + Quinone <=> (S)-1-Pyrroline-5-carboxylate + Hydroquinone (R01253, EC 1.5.5.2). Catalysed by RHH-type transcriptional regulator, proline utilization regulon repressor / proline dehydrogenase / delta 1-pyrroline-5-carboxylate dehydrogenase: putA (CSING_12045).
Step 2: (S)-1-Pyrroline-5-carboxylate <=> L-Glutamate 5-semialdehyde. L-Glutamate 5-semialdehyde <=> (S)-1-Pyrroline-5-carboxylate + H2O (R03314). Non-enzymatic.
Step 3: L-Glutamate 5-semialdehyde <=> L-Glutamate. L-Glutamate 5-semialdehyde + NADP+ + H2O <=> L-Glutamate + NADPH + H+ (R13148, EC 1.2.1.88). Catalysed by RHH-type transcriptional regulator, proline utilization regulon repressor / proline dehydrogenase / delta 1-pyrroline-5-carboxylate dehydrogenase: putA.

## UDP-ManNAcA biosynthesis, UDP-GlcNAc => UDP-ManNAcA (module M01014, complete in this genome)
Step 1: UDP-N-acetyl-alpha-D-glucosamine <=> UDP-N-acetyl-D-mannosamine (R00420, EC 5.1.3.14). Catalysed by UDP-N-acetylglucosamine 2-epimerase (non-hydrolysing): wecB (CSING_09925).
Step 2: UDP-N-acetyl-D-mannosamine <=> UDP-N-acetyl-D-mannosaminouronate. UDP-N-acetyl-D-mannosamine + 2 NAD+ + H2O <=> UDP-N-acetyl-D-mannosaminouronate + 2 NADH + 2 H+ (R03317, EC 1.1.1.336). Catalysed by UDP-N-acetyl-D-mannosaminuronic acid dehydrogenase: epsD (CSING_09890).

## UDP-Galf biosynthesis, UDP-Glc => UDP-Galf (module M01004, complete in this genome)
Step 1: UDP-glucose <=> UDP-alpha-D-galactose (R00291, EC 5.1.3.2). Catalysed by UDP-glucose 4-epimerase: galE (CSING_08000), galE1 (CSING_09850).
Step 2: UDP-alpha-D-galactose <=> UDP-alpha-D-galactofuranose (R00505, EC 5.4.99.9). Catalysed by UDP-galactopyranose mutase: glf (CSING_12455).

## Heme biosynthesis, plants and bacteria, glutamate => heme (module M00121, partly present)
Step 1: L-Glutamate <=> L-Glutamyl-tRNA(Glu). tRNA(Glu) + L-Glutamate + ATP <=> L-Glutamyl-tRNA(Glu) + Diphosphate + AMP (R05578, EC 6.1.1.17). Catalysed by glutamyl-tRNA synthetase: gluQ (CSING_00920), gltX (CSING_06265).
Step 2: L-Glutamyl-tRNA(Glu) <=> (S)-4-Amino-5-oxopentanoate. Reaction R04109 (hemA), as in step 1 of module M00926.
Step 3: (S)-4-Amino-5-oxopentanoate <=> 5-Aminolevulinate. Reaction R02272 (hemL), as in step 2 of module M00926.
Step 4: 5-Aminolevulinate <=> Porphobilinogen. Reaction R00036 (hemB), as in step 3 of module M00926.
Step 5: Porphobilinogen <=> Hydroxymethylbilane. Reaction R00084 (hemC), as in step 4 of module M00926.
Step 6: Hydroxymethylbilane <=> Uroporphyrinogen III. Reaction R03165 (CSING_01725), as in step 5 of module M00926.
Step 7: Uroporphyrinogen III <=> Coproporphyrinogen III. Reaction R03197 (hemE), as in step 6 of module M00926.
Step 8: Coproporphyrinogen III <=> Protoporphyrinogen IX. Reaction R03220 or R06895. No gene is listed for this step.
Step 9: Protoporphyrinogen IX <=> Protoporphyrin. Protoporphyrinogen IX + 3 Oxygen <=> Protoporphyrin + 3 Hydrogen peroxide (R03222, EC 1.3.3.4). Catalysed by protoporphyrinogen/coproporphyrinogen III oxidase: hemG.
Step 10: Protoporphyrin <=> Heme. Protoporphyrin + Fe2+ <=> Heme + 2 H+ (R00310, EC 4.98.1.1). Catalysed by protoporphyrin/coproporphyrin ferrochelatase: hemH.

## Riboflavin biosynthesis, plants and bacteria, GTP => riboflavin/FMN/FAD (module M00125, partly present)
Step 1: GTP <=> 2,5-Diamino-6-(5-phospho-D-ribosylamino)pyrimidin-4(3H)-one. GTP + 4 H2O <=> Formate + 2,5-Diamino-6-(5-phospho-D-ribosylamino)pyrimidin-4(3H)-one + 2 Orthophosphate (R00425, EC 3.5.4.25). Catalysed by 3,4-dihydroxy 2-butanone 4-phosphate synthase / GTP cyclohydrolase II: ribBA (CSING_06610).
Step 2: 2,5-Diamino-6-(5-phospho-D-ribosylamino)pyrimidin-4(3H)-one <=> 5-Amino-6-(5'-phosphoribosylamino)uracil. 2,5-Diamino-6-(5-phospho-D-ribosylamino)pyrimidin-4(3H)-one + H2O <=> 5-Amino-6-(5'-phosphoribosylamino)uracil + Ammonia (R03459, EC 3.5.4.26). Catalysed by diaminohydroxyphosphoribosylaminopyrimidine deaminase / 5-amino-6-(5-phosphoribosylamino)uracil reductase: ribD (CSING_06600).
Step 3: 5-Amino-6-(5'-phosphoribosylamino)uracil <=> 5-Amino-6-(5'-phospho-D-ribitylamino)uracil. 5-Amino-6-(5'-phospho-D-ribitylamino)uracil + NADP+ <=> 5-Amino-6-(5'-phosphoribosylamino)uracil + NADPH + H+ (R03458, EC 1.1.1.193). Catalysed by diaminohydroxyphosphoribosylaminopyrimidine deaminase / 5-amino-6-(5-phosphoribosylamino)uracil reductase: ribD.
Step 4: 5-Amino-6-(5'-phospho-D-ribitylamino)uracil <=> 5-Amino-6-(1-D-ribitylamino)uracil. Reaction R07280. No gene is listed for this step.
Step 5: New starting compound: D-Ribulose 5-phosphate <=> L-3,4-Dihydroxybutan-2-one 4-phosphate. D-Ribulose 5-phosphate <=> L-3,4-Dihydroxybutan-2-one 4-phosphate + Formate (R07281, EC 4.1.99.12). Catalysed by 3,4-dihydroxy 2-butanone 4-phosphate synthase / GTP cyclohydrolase II: ribBA.
Step 6: 5-Amino-6-(1-D-ribitylamino)uracil + L-3,4-Dihydroxybutan-2-one 4-phosphate <=> 6,7-Dimethyl-8-(D-ribityl)lumazine. 5-Amino-6-(1-D-ribitylamino)uracil + L-3,4-Dihydroxybutan-2-one 4-phosphate <=> 6,7-Dimethyl-8-(D-ribityl)lumazine + 2 H2O + Orthophosphate (R04457, EC 2.5.1.78). Catalysed by 6,7-dimethyl-8-ribityllumazine synthase: ribH (CSING_06615).
Step 7: 6,7-Dimethyl-8-(D-ribityl)lumazine <=> Riboflavin. 2 6,7-Dimethyl-8-(D-ribityl)lumazine <=> Riboflavin + 5-Amino-6-(1-D-ribitylamino)uracil (R00066, EC 2.5.1.9). Catalysed by riboflavin synthase: ribE (CSING_06605).
Step 8: Riboflavin <=> FMN. ATP + Riboflavin <=> ADP + FMN (R00549, EC 2.7.1.26). Catalysed by riboflavin kinase / FMN adenylyltransferase: ribF (CSING_08305).
Step 9: FMN <=> FAD. ATP + FMN <=> Diphosphate + FAD (R00161, EC 2.7.7.2). Catalysed by riboflavin kinase / FMN adenylyltransferase: ribF.

## Reductive citrate cycle (Arnon-Buchanan cycle) (module M00173, partly present)
Step 1: Acetyl-CoA <=> Pyruvate. Reaction R01196 or R10866. No gene is listed for this step.
Step 2: Pyruvate <=> Phosphoenolpyruvate. Reaction R00199 or R00206. No gene is listed for this step.
Step 3: Phosphoenolpyruvate <=> Oxaloacetate. Orthophosphate + Oxaloacetate <=> H2O + Phosphoenolpyruvate + CO2 (R00345, EC 4.1.1.31). Catalysed by phosphoenolpyruvate carboxylase: ppc (CSING_02905).
  Alternative to steps 2-3: Pyruvate <=> Oxaloacetate. ATP + Pyruvate + HCO3- <=> ADP + Orthophosphate + Oxaloacetate (R00344, EC 6.4.1.1). Catalysed by pyruvate carboxylase: pyc-1 (CSING_03025).
Step 4: Oxaloacetate <=> (S)-Malate. Reaction R00342 (mdh), as in step 10 of module M00009.
Step 5: (S)-Malate <=> Fumarate. Reaction R01082 (fumC), as in step 9 of module M00009.
Step 6: Fumarate <=> Succinate. Reaction R02164 (sdhA, CSING_01515, sdhC), as in step 8 of module M00009.
Step 7: Succinate <=> Succinyl-CoA. Reaction R00405. No gene is listed for this step.
Step 8: Succinyl-CoA <=> 2-Oxoglutarate. Reaction R01197. No gene is listed for this step.
Step 9: 2-Oxoglutarate <=> Isocitrate. Reaction R00267 (icd), as in step 3 of module M00009.
Step 10: Isocitrate <=> cis-Aconitate. Reaction R01900 (acn), as in step 2 of module M00009.
Step 11: cis-Aconitate <=> Citrate. Reaction R01325 (acn), as in step 2 of module M00009.
Step 12: Citrate <=> (3S)-Citryl-CoA. Reaction R01322. No gene is listed for this step.
Step 13: (3S)-Citryl-CoA <=> Oxaloacetate + Acetyl-CoA. Reaction R00354. No gene is listed for this step.

## Menaquinone biosynthesis, chorismate (+ polyprenyl-PP) => menaquinol (module M00116, partly present)
Step 1: Chorismate <=> Isochorismate (R01717, EC 5.4.4.2). Catalysed by isochorismate synthase: menF (CSING_06225).
Step 2: Isochorismate <=> 2-Succinyl-5-enolpyruvyl-6-hydroxy-3-cyclohexene-1-carboxylate. Isochorismate + 2-Oxoglutarate <=> 2-Succinyl-5-enolpyruvyl-6-hydroxy-3-cyclohexene-1-carboxylate + CO2 (R08165, EC 2.2.1.9). Catalysed by 2-succinyl-5-enolpyruvyl-6-hydroxy-3-cyclohexene-1-carboxylate synthase: menD (CSING_01930).
Step 3: 2-Succinyl-5-enolpyruvyl-6-hydroxy-3-cyclohexene-1-carboxylate <=> (1R,6R)-6-Hydroxy-2-succinylcyclohexa-2,4-diene-1-carboxylate. Reaction R08166. No gene is listed for this step.
Step 4: (1R,6R)-6-Hydroxy-2-succinylcyclohexa-2,4-diene-1-carboxylate <=> 2-Succinylbenzoate. 2-Succinylbenzoate + H2O <=> (1R,6R)-6-Hydroxy-2-succinylcyclohexa-2,4-diene-1-carboxylate (R04031, EC 4.2.1.113). Catalysed by o-succinylbenzoate synthase: menC (CSING_01915).
Step 5: 2-Succinylbenzoate <=> 2-Succinylbenzoyl-CoA. ATP + 2-Succinylbenzoate + CoA <=> AMP + Diphosphate + 2-Succinylbenzoyl-CoA (R04030, EC 6.2.1.26). Catalysed by o-succinylbenzoate---CoA ligase: menE (CSING_01890).
Step 6: 2-Succinylbenzoyl-CoA <=> 1,4-Dihydroxy-2-naphthoyl-CoA. 2-Succinylbenzoyl-CoA <=> 1,4-Dihydroxy-2-naphthoyl-CoA + H2O (R07263, EC 4.1.3.36). Catalysed by naphthoate synthase: menB (CSING_01900).
Step 7: 1,4-Dihydroxy-2-naphthoyl-CoA <=> 1,4-Dihydroxy-2-naphthoate. Reaction R07262. No gene is listed for this step.
Step 8: 1,4-Dihydroxy-2-naphthoate + all-trans-Polyprenyl diphosphate <=> Demethylmenaquinol. all-trans-Polyprenyl diphosphate + 1,4-Dihydroxy-2-naphthoate <=> Demethylmenaquinol + Diphosphate + CO2 (R10757, EC 2.5.1.74). Catalysed by 1,4-dihydroxy-2-naphthoate polyprenyltransferase: menA (CSING_01860).
Step 9: Demethylmenaquinol <=> Menaquinol. Demethylmenaquinol + S-Adenosyl-L-methionine <=> Menaquinol + S-Adenosyl-L-homocysteine (R09736, EC 2.1.1.163). Catalysed by demethylmenaquinone methyltransferase / 2-methoxy-6-polyprenyl-1,4-benzoquinol methylase: ubiE (CSING_01945).

## Shikimate pathway, phosphoenolpyruvate + erythrose-4P => chorismate (module M00022, partly present)
Step 1: Phosphoenolpyruvate + D-Erythrose 4-phosphate <=> 2-Dehydro-3-deoxy-D-arabino-heptonate 7-phosphate. Phosphoenolpyruvate + D-Erythrose 4-phosphate + H2O <=> 2-Dehydro-3-deoxy-D-arabino-heptonate 7-phosphate + Orthophosphate (R01826, EC 2.5.1.54). Catalysed by 3-deoxy-7-phosphoheptulonate synthase: aroG (CSING_09165).
Step 2: 2-Dehydro-3-deoxy-D-arabino-heptonate 7-phosphate <=> 3-Dehydroquinate. 2-Dehydro-3-deoxy-D-arabino-heptonate 7-phosphate <=> 3-Dehydroquinate + Orthophosphate (R03083, EC 4.2.3.4). Catalysed by 3-dehydroquinate synthase: aroB (CSING_07590).
Step 3: 3-Dehydroquinate <=> 3-Dehydroshikimate. 3-Dehydroquinate <=> 3-Dehydroshikimate + H2O (R03084, EC 4.2.1.10). Catalysed by 3-dehydroquinate dehydratase II: aroQ2 (CSING_07585).
Step 4: 3-Dehydroshikimate <=> Shikimate. Reaction R02413. No gene is listed for this step.
Step 5: Shikimate <=> Shikimate 3-phosphate. ATP + Shikimate <=> ADP + Shikimate 3-phosphate (R02412, EC 2.7.1.71). Catalysed by shikimate kinase: aroK (CSING_07595).
Step 6: Shikimate 3-phosphate <=> 5-O-(1-Carboxyvinyl)-3-phosphoshikimate. Phosphoenolpyruvate + Shikimate 3-phosphate <=> Orthophosphate + 5-O-(1-Carboxyvinyl)-3-phosphoshikimate (R03460, EC 2.5.1.19). Catalysed by 3-phosphoshikimate 1-carboxyvinyltransferase: aroA (CSING_03825).
Step 7: 5-O-(1-Carboxyvinyl)-3-phosphoshikimate <=> Chorismate. 5-O-(1-Carboxyvinyl)-3-phosphoshikimate <=> Chorismate + Orthophosphate (R01714, EC 4.2.3.5). Catalysed by chorismate synthase: aroC (CSING_07600).

## De novo pyrimidine biosynthesis, glutamine (+ PRPP) => UMP (module M00051, partly present)
Step 1: L-Glutamine <=> Carbamoyl phosphate. 2 ATP + L-Glutamine + HCO3- + H2O <=> 2 ADP + Orthophosphate + L-Glutamate + Carbamoyl phosphate (R00575, EC 6.3.5.5). Catalysed by carbamoyl-phosphate synthase large subunit: carB (CSING_06540); carbamoyl-phosphate synthase small subunit: carA (CSING_06535).
Step 2: Carbamoyl phosphate <=> N-Carbamoyl-L-aspartate. Carbamoyl phosphate + L-Aspartate <=> Orthophosphate + N-Carbamoyl-L-aspartate (R01397, EC 2.1.3.2). Catalysed by aspartate carbamoyltransferase catalytic subunit: pyrB (CSING_06525).
Step 3: N-Carbamoyl-L-aspartate <=> (S)-Dihydroorotate. (S)-Dihydroorotate + H2O <=> N-Carbamoyl-L-aspartate (R01993, EC 3.5.2.3). Catalysed by dihydroorotase: pyrC (CSING_06530).
Step 4: (S)-Dihydroorotate <=> Orotate. (S)-Dihydroorotate + Quinone <=> Orotate + Hydroquinone (R01868, EC 1.3.5.2). Catalysed by dihydroorotate dehydrogenase: pyrD1 (CSING_06300), pyrD2 (CSING_06875).
Step 5: Orotate + 5-Phospho-alpha-D-ribose 1-diphosphate <=> Orotidine 5'-phosphate. Orotidine 5'-phosphate + Diphosphate <=> Orotate + 5-Phospho-alpha-D-ribose 1-diphosphate (R01870, EC 2.4.2.10). Catalysed by orotate phosphoribosyltransferase: pyrE (CSING_11945).
Step 6: Orotidine 5'-phosphate <=> UMP. Orotidine 5'-phosphate <=> UMP + CO2 (R00965, EC 4.1.1.23). Catalysed by orotidine-5'-phosphate decarboxylase: pyrF (CSING_06545).

## Thiamine biosynthesis, prokaryotes, AIR (+ DXP/glycine) => TMP/TPP (module M00895, partly present)
Step 1: Sulfur-carrier protein <=> Adenylyl-[sulfur-carrier protein]. Reaction R07459. No gene is listed for this step.
Step 2: Adenylyl-[sulfur-carrier protein] <=> Thiocarboxy-[sulfur-carrier protein]. Reaction R07461. No gene is listed for this step.
Step 3: New starting compound: Glycine <=> Iminoglycine. Glycine + Oxygen <=> Iminoglycine + Hydrogen peroxide (R07463, EC 1.4.3.19). Catalysed by glycine oxidase: thiO (CSING_08565).
Step 4: 1-Deoxy-D-xylulose 5-phosphate + Iminoglycine + Thiocarboxy-[sulfur-carrier protein] <=> 2-[(2R,5Z)-2-Carboxy-4-methylthiazol-5(2H)-ylidene]ethyl phosphate. 1-Deoxy-D-xylulose 5-phosphate + Iminoglycine + Thiocarboxy-[sulfur-carrier protein] <=> 2-[(2R,5Z)-2-Carboxy-4-methylthiazol-5(2H)-ylidene]ethyl phosphate + Sulfur-carrier protein + 2 H2O (R10247, EC 2.8.1.10). Catalysed by thiazole synthase: thiG (CSING_08575).
Step 5: 2-[(2R,5Z)-2-Carboxy-4-methylthiazol-5(2H)-ylidene]ethyl phosphate <=> 2-(2-Carboxy-4-methylthiazol-5-yl)ethyl phosphate. Reaction R09977. No gene is listed for this step.
Step 6: New starting compound: Aminoimidazole ribotide <=> 4-Amino-2-methyl-5-(phosphooxymethyl)pyrimidine. Aminoimidazole ribotide + S-Adenosyl-L-methionine <=> 4-Amino-2-methyl-5-(phosphooxymethyl)pyrimidine + 5'-Deoxyadenosine + L-Methionine + Formate + CO (R03472, EC 4.1.99.17). Catalysed by phosphomethylpyrimidine synthase: thiC (CSING_08555).
Step 7: 4-Amino-2-methyl-5-(phosphooxymethyl)pyrimidine <=> 4-Amino-5-hydroxymethyl-2-methylpyrimidine diphosphate. ATP + 4-Amino-2-methyl-5-(phosphooxymethyl)pyrimidine <=> ADP + 4-Amino-5-hydroxymethyl-2-methylpyrimidine diphosphate (R04509, EC 2.7.4.7). Catalysed by hydroxymethylpyrimidine/phosphomethylpyrimidine kinase: theD (CSING_07100).
Step 8: 4-Amino-5-hydroxymethyl-2-methylpyrimidine diphosphate + 2-(2-Carboxy-4-methylthiazol-5-yl)ethyl phosphate <=> Thiamin monophosphate. 4-Amino-5-hydroxymethyl-2-methylpyrimidine diphosphate + 2-(2-Carboxy-4-methylthiazol-5-yl)ethyl phosphate <=> Thiamin monophosphate + Diphosphate + CO2 (R10712, EC 2.5.1.3). Catalysed by thiamine-phosphate pyrophosphorylase: thiE (CSING_08560).
Step 9: Thiamin monophosphate <=> Thiamin diphosphate. ATP + Thiamin monophosphate <=> ADP + Thiamin diphosphate (R00617, EC 2.7.4.16). Catalysed by thiamine-monophosphate kinase: thiL (CSING_06455).

## Pantothenate biosynthesis, valine/L-aspartate => pantothenate (module M00119, partly present)
Step 1: L-Valine <=> 3-Methyl-2-oxobutanoic acid. Reaction R01214 (ilvE), as in step 5 of module M00019.
Step 2: 3-Methyl-2-oxobutanoic acid <=> 2-Dehydropantoate. 5,10-Methylenetetrahydrofolate + 3-Methyl-2-oxobutanoic acid + H2O <=> Tetrahydrofolate + 2-Dehydropantoate (R01226, EC 2.1.2.11). Catalysed by 3-methyl-2-oxobutanoate hydroxymethyltransferase: panB (CSING_10420).
Step 3: 2-Dehydropantoate <=> (R)-Pantoate. (R)-Pantoate + NADP+ <=> 2-Dehydropantoate + NADPH + H+ (R02472, EC 1.1.1.169). Catalysed by 2-dehydropantoate 2-reductase: CSING_11595.
Step 4: New starting compound: L-Aspartate <=> beta-Alanine. Reaction R00489. No gene is listed for this step.
Step 5: (R)-Pantoate + beta-Alanine <=> Pantothenate. ATP + (R)-Pantoate + beta-Alanine <=> AMP + Diphosphate + Pantothenate (R02473, EC 6.3.2.1). Catalysed by pantoate--beta-alanine ligase: panC (CSING_10425), panC1 (CSING_11600).

## Fatty acid biosynthesis, initiation (module M00082, partly present)
Step 1: Acetyl-CoA <=> Malonyl-CoA. ATP + Acetyl-CoA + HCO3- <=> ADP + Orthophosphate + Malonyl-CoA (R00742, EC 6.4.1.2). Catalysed by acetyl-CoA/propionyl-CoA/long-chain acyl-CoA carboxylase, biotin carboxylase, biotin carboxyl carrier protein: bccA1, bccA2.
